Urea cycle in Helicobacter pylori Hp H 10
Subsystem of AGORA2 Helicobacter pylori Hp H 10, a genome-scale metabolic model of Helicobacter pylori Hp H 10, version 2.01. It holds 5 reactions and 8 genes.
Reactions are grouped by the subsystem they have in other AGORA2 strains.

1. Arginase, EC 3.5.3.1
   L-arginine + H2O -> Ornithine + Urea  (cytoplasm)
   Genes: AYS21_RS00005 or WP_000604430.1

2. Glycine Amidinotransferase, Cytosolic, EC 2.1.4.1
   L-arginine + Glycine <-> guanidinoacetic acid + Ornithine  (cytoplasm)
   Genes: WP_001155000.1 or AYS21_RS07735

3. Ornithine Decarboxylase, EC 4.1.1.17
   H+ + Ornithine -> CO2 + Putrescine  (cytoplasm)
   Genes: WP_000483688.1 or AYS21_RS01820

4. Spermidine Synthase, EC 2.5.1.16
   S-Adenosylmethioninamine + Putrescine -> 5-Methylthioadenosine + H+ + Spermidine  (cytoplasm)
   Genes: WP_000265134.1 or AYS21_RS04925

5. L-Glutamate 5-Semialdehyde Dehydratase (Spontaneous)
   L-Glutamate 5-semialdehyde -> 1-Pyrroline-5-carboxylate + H2O + H+  (cytoplasm)